IMPSYN-HIGH-HCO3 in an organism or community that the file does not name
Subsystem of Coproplasma_stercorigallinarum_corn_gapFilled_adapted (ParkinsonLab/Chicken_microbiome), a genome-scale metabolic model of an organism or community that the file does not name. It holds 5 reactions and 3 genes.

- Adenylosuccinate <=> AMP + Fumarate in the cytosol. N6-(1,2-dicarboxyethyl)AMP AMP-lyase (fumarate-forming) (EC 4.3.2.2), encoded by k141_619_3653_2232. KEGG R01083; MetaNetX MNXR95493.
- SAICAR <=> H+ + Fumarate + AICAR in the cytosol. 1-(5'-Phosphoribosyl)-5-amino-4-(N-succinocarboxamide)-imidazole AMP-lyase (EC 4.3.2.2), encoded by k141_619_3653_2232. MetaNetX MNXR95494.
- 10-Formyltetrahydrofolate + AICAR <=> Tetrahydrofolate + FAICAR in the cytosol. 10-Formyltetrahydrofolate:5'-phosphoribosyl-5-amino-4-imidazolecarboxamide formyltransferase (EC 2.1.2.3), encoded by k141_236_1167_2345. KEGG R04560; MetaNetX MNXR95639.
- H2O + IMP <=> FAICAR in the cytosol. IMP 1,2-hydrolase (decyclizing) (EC 3.5.4.10), encoded by k141_236_1167_2345. KEGG R01127; MetaNetX MNXR100783.
- ATP + L-Aspartate + 5'-Phosphoribosyl-4-carboxy-5-aminoimidazole => H+ + ADP + Phosphate + SAICAR in the cytosol. 1-(5-Phosphoribosyl)-5-amino-4-carboxyimidazole:L-aspartate ligase (ADP-forming) (EC 6.3.2.6), encoded by k141_291_2110_1391. MetaNetX MNXR103158.

Genes: k141_619_3653_2232, k141_236_1167_2345, k141_291_2110_1391